One subsystem of AGORA2 Staphylococcus pseudintermedius HKU10 03, a genome-scale metabolic model of Staphylococcus pseudintermedius HKU10 03, version 2.01: 21 reactions and 15 genes.

reaction | equation | compartment | EC | gene rule | PMID
Carbamoyl-Phosphate Synthase (Glutamine-Hydrolysing) | 2 ATP + L-glutamine + H2O + Bicarbonate -> 2 ADP + Carbamoyl phosphate + L-glutamate + 2 H+ + phosphate | cytosol | 6.3.5.5 | 937773.3.903_4.peg or 937773.3.904_1.peg | -
aspartate carbamoyltransferase | L-aspartate + Carbamoyl phosphate -> N-Carbamoyl-L-aspartate + H+ + phosphate | cytosol | 2.1.3.2 | 937773.3.901_5.peg | -
Dihydroorotase | (S)-dihydroorotate + H2O <-> N-Carbamoyl-L-aspartate + H+ | cytosol | 3.5.2.3 | 937773.3.902_6.peg | -
CTP Synthase (Glutamine) | ATP + L-glutamine + H2O + UTP -> ADP + CTP + L-glutamate + 2 H+ + phosphate | cytosol | 6.3.4.2 | 937773.3.1792_19.peg | -
Orotidine-5-phosphate pyrophosphate phosphoribosyltransferase | Orotate + 5-Phospho-alpha-D-ribose 1-diphosphate -> Orotidine 5-phosphate + Diphosphate | cytosol | 2.4.2.10 | 937773.3.908_13.peg | -
Orotidine-5-Phosphate Decarboxylase | H+ + Orotidine 5-phosphate -> CO2 + UMP | cytosol | 4.1.1.23 | 937773.3.907_14.peg | -
Uridine Kinase (ATP:Uridine) | ATP + Uridine -> ADP + H+ + UMP | cytosol | 2.7.1.213, 2.7.1.48 | SPSINT_RS06940 or udk [WP_014613750.1] | -
cytidine kinase (dCTP:Cytidine) | Cytidine + dCTP -> CMP + dCDP + H+ | cytosol | 2.7.1.48 | SPSINT_RS06940 | -
cytidine kinase (dUTP:Cytidine) | Cytidine + dUTP -> CMP + dUDP + H+ | cytosol | 2.7.1.48 | SPSINT_RS06940 | -
cytidine kinase (dATP:Cytidine) | Cytidine + dATP -> CMP + dADP + H+ | cytosol | 2.7.1.48 | SPSINT_RS06940 | -
cytidine kinase (dGTP:Cytidine) | Cytidine + dGTP -> CMP + dGDP + H+ | cytosol | 2.7.1.48 | SPSINT_RS06940 | -
cytidine kinase (dTTP:Cytidine) | Cytidine + dTTP -> CMP + dTDP + H+ | cytosol | 2.7.1.48 | SPSINT_RS06940 | -
uridine kinase (GTP:Uridine) | GTP + Uridine -> GDP + H+ + UMP | cytosol | 2.7.1.48 | SPSINT_RS06940 or udk [WP_014613750.1] | -
uridine kinase (ITP:Uridine) | ITP(3-) + Uridine -> H+ + IDP(3-) + UMP | cytosol | 2.7.1.48 | SPSINT_RS06940 or udk [WP_014613750.1] | -
uridine kinase (UTP:Uridine) | Uridine + UTP -> H+ + UDP + UMP | cytosol | 2.7.1.48 | SPSINT_RS06940 | -
uridine kinase (dCTP:Uridine) | dCTP + Uridine -> dCDP + H+ + UMP | cytosol | 2.7.1.48 | SPSINT_RS06940 | -
uridine kinase (dUTP:Uridine) | dUTP + Uridine -> dUDP + H+ + UMP | cytosol | 2.7.1.48 | SPSINT_RS06940 | -
uridine kinase (dATP:Uridine) | dATP + Uridine -> dADP + H+ + UMP | cytosol | 2.7.1.48 | SPSINT_RS06940 | -
uridine kinase (dGTP:Uridine) | dGTP + Uridine -> dGDP + H+ + UMP | cytosol | 2.7.1.48 | SPSINT_RS06940 | -
uridine kinase (dTTP:Uridine) | dTTP + Uridine -> dTDP + H+ + UMP | cytosol | 2.7.1.48 | SPSINT_RS06940 | -
yUMP synthetase | alpha-D-Ribose 5-phosphate + uracil <-> H2O + Pseudouridine 5-phosphate | cytosol | 4.2.1.70 | (SPSINT_RS05100 and SPSINT_RS09610) or unknown genes and (P3U61_RS07740 [WP_015729003.1] or SPSINT_RS04585) and SPSINT_RS07640 and SPSINT_RS06015 and unknown gene) | -

Subsystem: Pyrimidine synthesis